One subsystem of Path2Models BMID000000141984, a genome-scale metabolic model of Mycobacterium tuberculosis KZN 4207: 7 reactions and 10 genes.
The model assigns no subsystems; reactions are grouped by the KEGG pathway of their KEGG reaction, so a group may be only a fragment of its pathway. Arrows are two-way because the pipeline did not curate directions.

- H2O + (E)-1,3-dichloropropene <-> H(+) + Cl(-) + 3-chloroprop-2-en-1-ol in the intracellular. trans-1,3-Dichloropropene chlorohydrolase (EC 3.8.1.5), encoded by TBSG_01404 or TBSG_01697 or TBSG_02173.
- H(+) + NADH(2-) + trans-3-Chloroallyl aldehyde <-> 3-chloroprop-2-en-1-ol + NAD(+) in the intracellular. trans-3-Chloro-2-propene-1-ol:NAD+ oxidoreductase (EC 1.1.1.1), encoded by TBSG_00780 or TBSG_00887 or TBSG_02143.
- H(+) + NADH(2-) + cis-3-Chloroallyl aldehyde <-> cis-3-chloroprop-2-en-1-ol + NAD(+) in the intracellular. cis-3-chloro-2-propene-1-ol:NAD+ oxidoreductase (EC 1.1.1.1), encoded by TBSG_00780 or TBSG_00887 or TBSG_02143.
- H2O + (Z)-1,3-dichloropropene <-> H(+) + Cl(-) + cis-3-chloroprop-2-en-1-ol in the intracellular. cis-1,3-Dichloropropene chlorohydrolase (EC 3.8.1.5), encoded by TBSG_01404 or TBSG_01697 or TBSG_02173.
- H2O + 1,2-dichloroethane <-> H(+) + 2-chloroethanol + Cl(-) in the intracellular. 1,2-Dichloroethane halidohydrolase (EC 3.8.1.5), encoded by TBSG_01404 or TBSG_01697 or TBSG_02173 or MetaCyc_GH4Y_1425_MONOMER or MetaCyc_GH4Y_1725_MONOMER or MetaCyc_GH4Y_2203_MONOMER.
- H(+) + glycolate + Cl(-) <-> chloroacetate + H2O in the intracellular. Chloroacetic acid halidohydrolase (EC 3.8.1.10, 3.8.1.2, 3.8.1.3, 3.8.1.9), no gene assigned.
- 2 H(+) + NADH(2-) + chloroacetate <-> chloroacetaldehyde + H2O + NAD(+) in the intracellular. Chloroacetaldehyde:NAD+ oxidoreductase (EC 1.2.1.-, 1.2.1.3), encoded by MetaCyc_GH4Y_3643_MONOMER.

Subsystem: Chloroalkane and chloroalkene degradation